A KEGG organism pathway
Organism: Chlamydia trachomatis RC-F(s)/342 (Prokaryotes > Bacteria > Chlamydiota > Chlamydia)
Genes are placed on KEGG's reference pathway by orthology. The organism may not use every step.

Reaction sequence 1:
Step 1: ADP => dADP. dADP + Thioredoxin disulfide + H2O <=> Thioredoxin + ADP (R02017, EC 1.17.4.1). Catalysed by ribonucleoside-diphosphate reductase alpha chain: CTRC342_04620; ribonucleoside-diphosphate reductase beta chain: CTRC342_04625.
Step 2: dADP <=> dATP. ATP + dADP <=> ADP + dATP (R01137, EC 2.7.4.6). Catalysed by nucleoside-diphosphate kinase: ndk (CTRC342_02685).
Step 3: New starting compound: GDP => dGDP. dGDP + Thioredoxin disulfide + H2O <=> GDP + Thioredoxin (R02019, EC 1.17.4.1). Catalysed by ribonucleoside-diphosphate reductase alpha chain: CTRC342_04620; ribonucleoside-diphosphate reductase beta chain: CTRC342_04625.
Step 4: dGDP <=> dGTP. ATP + dGDP <=> ADP + dGTP (R01857, EC 2.7.4.6). Catalysed by nucleoside-diphosphate kinase: ndk.
Step 5: New starting compound: CDP => dCDP. dCDP + Thioredoxin disulfide + H2O <=> Thioredoxin + CDP (R02024, EC 1.17.4.1). Catalysed by ribonucleoside-diphosphate reductase alpha chain: CTRC342_04620; ribonucleoside-diphosphate reductase beta chain: CTRC342_04625.
Step 6: dCDP <=> dCTP. ATP + dCDP <=> ADP + dCTP (R02326, EC 2.7.4.6). Catalysed by nucleoside-diphosphate kinase: ndk.
Step 7: New starting compound: UDP <=> dUDP. dUDP + Thioredoxin disulfide + H2O <=> Thioredoxin + UDP (R02018, EC 1.17.4.1). Catalysed by ribonucleoside-diphosphate reductase alpha chain: CTRC342_04620; ribonucleoside-diphosphate reductase beta chain: CTRC342_04625.
Step 8: dUDP <=> dUTP. ATP + dUDP <=> ADP + dUTP (R02331, EC 2.7.4.6). Catalysed by nucleoside-diphosphate kinase: ndk.

Reaction sequence 2:
Step 1: UMP <=> UDP. ATP + UMP <=> ADP + UDP (R00158, EC 2.7.4.22). Catalysed by uridylate kinase: pyrH (CTRC342_03640).
Step 2: UDP <=> UTP. ATP + UDP <=> ADP + UTP (R00156, EC 2.7.4.6). Catalysed by nucleoside-diphosphate kinase: ndk.
Step 3: UTP => CTP. ATP + UTP + Ammonia <=> ADP + Orthophosphate + CTP (R00571, EC 6.3.4.2). Catalysed by CTP synthase: pyrG (CTRC342_00980). Alternatively: ATP + UTP + L-Glutamine + H2O <=> ADP + Orthophosphate + CTP + L-Glutamate (R00573, EC 6.3.4.2). Catalysed by CTP synthase: pyrG.
Step 4: CTP <=> CDP. ATP + CDP <=> ADP + CTP (R00570, EC 2.7.4.6). Catalysed by nucleoside-diphosphate kinase: ndk.

Reaction sequence 3 (genes listed for only part of it):
Step 1: UDP <=> dUDP. Reaction R02018 (CTRC342_04620, CTRC342_04625), as in step 7 of reaction sequence 1.
Step 2: dUDP <=> dUTP. Reaction R02331 (ndk), as in step 8 of reaction sequence 1.
Step 3: dUTP => dUMP. dUTP + H2O <=> dUMP + Diphosphate (R02100, EC 3.6.1.23). Catalysed by dUTP diphosphatase: dut (CTRC342_01545).
Step 4: dUMP => dTMP. Reaction R02101 or R06613. No gene is listed for this step.
Step 5: dTMP => dTDP. ATP + dTMP <=> ADP + dTDP (R02094, EC 2.7.4.9). Catalysed by dTMP kinase: tmk (CTRC342_01005).
Step 6: dTDP <=> dTTP. ATP + dTDP <=> ADP + dTTP (R02093, EC 2.7.4.6). Catalysed by nucleoside-diphosphate kinase: ndk.

Reaction sequence 4 (genes listed for only part of it):
Step 1: AMP => IMP. Reaction R00181. No gene is listed for this step.
Step 2: IMP => Inosine. IMP + H2O <=> Inosine + Orthophosphate (R01126, EC 3.1.3.5). Catalysed by 5'/3'-nucleotidase: surE (CTRC342_01155).
Step 3: From the substrate of step 1: AMP => Adenosine. AMP + H2O <=> Adenosine + Orthophosphate (R00183, EC 3.1.3.5). Catalysed by 5'/3'-nucleotidase: surE.
Step 4: Adenosine => Inosine. Adenosine + H2O <=> Inosine + Ammonia (R01560, EC 3.5.4.4). Catalysed by purine-nucleoside/S-methyl-5'-thioadenosine phosphorylase / adenosine deaminase: CTRC342_00295.
Step 5: Inosine <=> Hypoxanthine. Inosine + Orthophosphate <=> Hypoxanthine + alpha-D-Ribose 1-phosphate (R01863, EC 2.4.2.1). Catalysed by purine-nucleoside/S-methyl-5'-thioadenosine phosphorylase / adenosine deaminase: CTRC342_00295.
Step 6: Hypoxanthine => Xanthine. Reaction R01768 or R01769. No gene is listed for this step.
Step 7: Xanthine => Urate. Reaction R02103 or R02107. No gene is listed for this step.

Reaction sequence 5 (genes listed for only part of it):
Step 1: IMP => N6-(1,2-Dicarboxyethyl)-AMP. Reaction R01135. No gene is listed for this step.
Step 2: N6-(1,2-Dicarboxyethyl)-AMP => AMP. Reaction R01083. No gene is listed for this step.
Step 3: AMP <=> ADP. ATP + AMP <=> 2 ADP (R00127, EC 2.7.4.3). Catalysed by adenylate kinase: adk (CTRC342_00685).
Step 4: ADP <=> ATP. ATP + NDP <=> ADP + Nucleoside triphosphate (R00331, EC 2.7.4.6). Catalysed by nucleoside-diphosphate kinase: ndk.

Reaction sequence 6 (genes listed for only part of it):
Step 1: IMP => Xanthosine 5'-phosphate. Reaction R01130. No gene is listed for this step.
Step 2: Xanthosine 5'-phosphate => GMP. Reaction R01230 or R01231. No gene is listed for this step.
Step 3: GMP <=> GDP. ATP + GMP <=> ADP + GDP (R00332, EC 2.7.4.8). Catalysed by guanylate kinase: gmk (CTRC342_00160).
Step 4: GDP <=> GTP. ATP + GDP <=> ADP + GTP (R00330, EC 2.7.4.6). Catalysed by nucleoside-diphosphate kinase: ndk.

Reaction sequence 7 (genes listed for only part of it):
Step 1: GMP => Guanosine. GMP + H2O <=> Guanosine + Orthophosphate (R01227, EC 3.1.3.5). Catalysed by 5'/3'-nucleotidase: surE.
Step 2: Guanosine <=> Guanine. Guanosine + Orthophosphate <=> Guanine + alpha-D-Ribose 1-phosphate (R02147, EC 2.4.2.1). Catalysed by purine-nucleoside/S-methyl-5'-thioadenosine phosphorylase / adenosine deaminase: CTRC342_00295.
Step 3: Guanine => Xanthine. Reaction R01676. No gene is listed for this step.
Step 4: Xanthine => Urate. Reaction R02103 or R02107. No gene is listed for this step.

Further reactions:
  AMP => Adenine. AMP + H2O <=> Adenine + D-Ribose 5-phosphate (R00182, EC 3.2.2.4). Catalysed by AMP nucleosidase: CTRC342_04205.
  dGMP => Deoxyguanosine. dGMP + H2O <=> Deoxyguanosine + Orthophosphate (R01968, EC 3.1.3.5). Catalysed by 5'/3'-nucleotidase: surE.
  dGMP <=> dGDP. ATP + dGMP <=> ADP + dGDP (R02090, EC 2.7.4.8). Catalysed by guanylate kinase: gmk.
  UMP => Uridine. UMP + H2O <=> Uridine + Orthophosphate (R00963, EC 3.1.3.5). Catalysed by 5'/3'-nucleotidase: surE.
  CMP => Cytidine. CMP + H2O <=> Cytidine + Orthophosphate (R00511, EC 3.1.3.5). Catalysed by 5'/3'-nucleotidase: surE.
  CMP <=> CDP. ATP + CMP <=> ADP + CDP (R00512, EC 2.7.4.25). Catalysed by CMP/dCMP kinase: cmk (CTRC342_02415).
  dUMP => dUDP. ATP + dUMP <=> ADP + dUDP (R02098, EC 2.7.4.9). Catalysed by dTMP kinase: tmk.
  dUMP => Deoxyuridine. dUMP + H2O <=> Deoxyuridine + Orthophosphate (R02102, EC 3.1.3.5). Catalysed by 5'/3'-nucleotidase: surE.
  dCMP => Deoxycytidine. dCMP + H2O <=> Deoxycytidine + Orthophosphate (R01664, EC 3.1.3.5). Catalysed by 5'/3'-nucleotidase: surE.
  dCMP <=> dCDP. ATP + dCMP <=> ADP + dCDP (R01665, EC 2.7.4.25). Catalysed by CMP/dCMP kinase: cmk.
  dCTP => dUTP. dCTP + H2O <=> dUTP + Ammonia (R02325, EC 3.5.4.13). Catalysed by dCTP deaminase: dcd (CTRC342_00205).
  dTMP => Thymidine. dTMP + H2O <=> Thymidine + Orthophosphate (R01569, EC 3.1.3.5). Catalysed by 5'/3'-nucleotidase: surE.
  dTTP => dTMP. dTTP + H2O <=> dTMP + Diphosphate (R11323, EC 3.6.1.-). Catalysed by nucleoside triphosphate pyrophosphatase: CTRC342_01850.
  Adenosine <=> Adenine. Adenosine + Orthophosphate <=> Adenine + alpha-D-Ribose 1-phosphate (R01561, EC 2.4.2.1). Catalysed by purine-nucleoside/S-methyl-5'-thioadenosine phosphorylase / adenosine deaminase: CTRC342_00295.
  Xanthosine 5'-phosphate => Xanthosine. Xanthosine 5'-phosphate + H2O <=> Xanthosine + Orthophosphate (R02719, EC 3.1.3.5). Catalysed by 5'/3'-nucleotidase: surE.
  UTP => UMP. UTP + H2O <=> UMP + Diphosphate (R00662, EC 3.6.1.-). Catalysed by nucleoside triphosphate pyrophosphatase: CTRC342_01850.
  CTP => CMP. CTP + H2O <=> CMP + Diphosphate (R00515, EC 3.6.1.-). Catalysed by nucleoside triphosphate pyrophosphatase: CTRC342_01850.
  XTP => Xanthosine 5'-phosphate. XTP + H2O <=> Xanthosine 5'-phosphate + Diphosphate (R02720, EC 3.6.1.66). Catalysed by XTP/dITP diphosphohydrolase: CTRC342_03235.
  dIDP <=> dITP. ATP + dIDP <=> ADP + dITP (R03530, EC 2.7.4.6). Catalysed by nucleoside-diphosphate kinase: ndk.
  dITP => 2'-Deoxyinosine 5'-phosphate. dITP + H2O <=> 2'-Deoxyinosine 5'-phosphate + Diphosphate (R03531, EC 3.6.1.66). Catalysed by XTP/dITP diphosphohydrolase: CTRC342_03235.
  2'-Deoxyinosine 5'-phosphate => Deoxyinosine. 2'-Deoxyinosine 5'-phosphate + H2O <=> Deoxyinosine + Orthophosphate (R12958, EC 3.1.3.5). Catalysed by 5'/3'-nucleotidase: surE.
  IDP <=> ITP. ATP + IDP <=> ADP + ITP (R00722, EC 2.7.4.6). Catalysed by nucleoside-diphosphate kinase: ndk.
  dAMP <=> dADP. ATP + dAMP <=> ADP + dADP (R01547, EC 2.7.4.3). Catalysed by adenylate kinase: adk.
  dAMP => Deoxyadenosine. dAMP + H2O <=> Deoxyadenosine + Orthophosphate (R02088, EC 3.1.3.5). Catalysed by 5'/3'-nucleotidase: surE.

Name of this pathway: Nucleotide metabolism - Chlamydia trachomatis RC-F(s)/342
KEGG pathway ctfs01232
Class: Pathway map

Modules complete in this genome:
  Pyrimidine ribonucleotide biosynthesis, UMP => UDP/UTP,CDP/CTP (M00052)
  Deoxyribonucleotide biosynthesis, ADP/GDP/CDP/UDP => dATP/dGTP/dCTP/dUTP (M00053)
